Histidine metabolism in Komagataella phaffii GS115
Subsystem of modelPP_Insulin (edkerk/pcSecYeastSpecies), a genome-scale metabolic model of Komagataella phaffii GS115. It holds 4 reactions.
The model file names no subsystems; reactions are grouped by the subsystem or pathway that their identifiers have in BiGG, VMH, KEGG or MetaCyc, so a group may be only a fragment of its pathway.

1. Glutamate formimidoyltransferase (GluForTx), EC 2.1.2.5, 4.3.1.4
   L-Glutamate + 5-Formiminotetrahydrofolate ⇌ Tetrahydrofolate + N-Formimino-L-glutamate  (cytoplasm)

2. histidase (HISD)
   L-Histidine → Ammonium + Urocanate  (cytoplasm)

3. urocanase (URCN), EC 4.2.1.49
   H2O + Urocanate → 4-Imidazolone-5-propanoate  (cytoplasm)

4. imidazolonepropionase (IZPN), EC 3.5.2, 3.5.2.7
   H2O + 4-Imidazolone-5-propanoate → N-Formimino-L-glutamate  (cytoplasm)